One subsystem of Clostridium difficile 630 (csbl/Jenior_CdifficileGENRE_2021), a genome-scale metabolic model of Clostridioides difficile 630: 3 reactions and 4 genes.
The model file names no subsystems; reactions are grouped by the subsystem or pathway that their identifiers have in BiGG, VMH, KEGG or MetaCyc, so a group may be only a fragment of its pathway.

reaction | equation | compartment | EC | gene rule | PMID
N2-(D-1-carboxylethyl)-L-lysine:NADP+ oxidoreductase (L-lysine-forming) | H2O + NADP + Lysopine <=> NADPH + Pyruvate + L-Lysine + H+ | cytosol | 1.5.1.16 | 272563.8.peg.1567 or 272563.8.peg.3434 | -
L-lysine carboxy-lyase (cadaverine-forming) | L-Lysine + H+ => CO2 + Cadaverine | cytosol | 4.1.1.18 | 272563.8.peg.927 | -
Butyryl-CoA dehydrgenase | NADPH + H+ + Crotonyl-CoA => NADP + Butyryl-CoA | cytosol | 1.3.1.38, 1.3.1.86 | 272563.8.peg.1106 | -

Genes: 272563.8.peg.927, 272563.8.peg.1567, 272563.8.peg.3434, 272563.8.peg.1106

Subsystem: Lysine degradation